One subsystem of AGORA 1.03 Weissella confusa LBAE C39-2, a genome-scale metabolic model of Weissella confusa LBAE C39-2: 12 reactions and 5 genes.

reaction | equation | compartment | EC | gene rule | PMID
1-deoxy-D-xylulose 5-phosphate synthase | Glyceraldehyde 3-phosphate + H+ + pyruvate → CO2 + 1-deoxy-D-xylulose 5-phosphate | cytosol | 2.2.1.7 | - | -
1-deoxy-D-xylulose reductoisomerase | 1-deoxy-D-xylulose 5-phosphate + H+ + NADPH → 2-C-methyl-D-erythritol 4-phosphate + NADP+ | cytosol | 1.1.1.267 | - | -
2-C-methyl-D-erythritol 4-phosphate cytidylyltransferase | 2-C-methyl-D-erythritol 4-phosphate + CTP + H+ → 4-(cytidine 5-diphospho)-2-C-methyl-D-erythritol + Diphosphate | cytosol | 2.7.7.60 | g.24438.CDS.566 or g.24438.CDS.678 | -
4-(cytidine 5-diphospho)-2-C-methyl-D-erythritol kinase | 4-(cytidine 5-diphospho)-2-C-methyl-D-erythritol + ATP → 2-phospho-4-(cytidine 5-diphospho)-2-C-methyl-D-erythritol + ADP + H+ | cytosol | 2.7.1.148 | g.24438.CDS.747 | -
2-C-methyl-D-erythritol 2,4-cyclodiphosphate synthase | 2-phospho-4-(cytidine 5-diphospho)-2-C-methyl-D-erythritol → 2-C-methyl-D-erythritol 2,4-cyclodiphosphate + CMP | cytosol | 4.6.1.12 | - | -
2C-methyl-D-erythritol 2,4 cyclodiphosphate dehydratase | 2-C-methyl-D-erythritol 2,4-cyclodiphosphate + NADH → 1-hydroxy-2-methyl-2-(E)-butenyl 4-diphosphate + H2O + NAD+ | cytosol | - | - | -
1-hydroxy-2-methyl-2-(E)-butenyl 4-diphosphate reductase (dmpp) | 1-hydroxy-2-methyl-2-(E)-butenyl 4-diphosphate + H+ + NADH → Dimethylallyl diphosphate + H2O + NAD+ | cytosol | 1.17.1.2 | - | -
geranylgeranyltranstransferase | 2-trans,6-trans,10-trans-geranylgeranyl diphosphate(3-) + Isopentenyl diphosphate → all-trans-Pentaprenyl diphosphate + Diphosphate | cytosol | 2.5.1.81 | g.24438.CDS.1612 or g.24438.CDS.378 | -
trans-pentaprenyltranstransferase | Isopentenyl diphosphate + all-trans-Pentaprenyl diphosphate → all-trans-Hexaprenyl diphosphate + Diphosphate | cytosol | 2.5.1.- | g.24438.CDS.1612 or g.24438.CDS.378 | -
trans-hexaprenyltranstransferase | all-trans-Hexaprenyl diphosphate + Isopentenyl diphosphate → all-trans-Heptaprenyl diphosphate + Diphosphate | cytosol | 2.5.1.- | g.24438.CDS.1612 or (g.24438.CDS.378 and unknown gene) | -
all-trans-Heptaprenyltransferase | all-trans-Heptaprenyl diphosphate + Isopentenyl diphosphate → all-trans-Octaprenyl diphosphate + Diphosphate | cytosol | - | g.24438.CDS.1612 | -
prenyl transferase | Farnesyl diphosphate + 4 Isopentenyl diphosphate → all-trans-Heptaprenyl diphosphate + 4 Diphosphate | cytosol | - | - | -

Subsystem: Terpenoid backbone biosynthesis